KBase model GCF_001677275.1: Folate biosynthesis
Organism: Vibrio breoganii
15 reactions and 14 genes.
The model file names no subsystems; reactions are grouped by the subsystem or pathway that their identifiers have in BiGG, VMH, KEGG or MetaCyc, so a group may be only a fragment of its pathway.

- NADH + H+ + Dihydrobiopterin <-> NAD + Tetrahydrobiopterin in the cytosol. 5,6,7,8-tetrahydrobiopterin:NAD+ oxidoreductase (EC 1.5.1.34, 1.6.99.7), encoded by A6E01_RS05190 and A6E01_RS15145. KEGG R01793.
- NADPH + H+ + Dihydrobiopterin <-> NADP + Tetrahydrobiopterin in the cytosol. 5,6,7,8-tetrahydrobiopterin:NADP+ oxidoreductase (EC 1.5.1.34), encoded by A6E01_RS05190 and A6E01_RS15145. KEGG R01794.
- L-Glutamine + Chorismate <-> L-Glutamate + ADC in the cytosol. chorismate:L-glutamine aminotransferase (EC 2.6.1.85), encoded by A6E01_RS01125 or A6E01_RS05640 or A6E01_RS07000. KEGG R01716.
- ATP + L-Glutamate + Dihydropteroate -> ADP + Phosphate + H+ + Dihydrofolate in the cytosol. 7,8-dihydropteroate:L-glutamate ligase (ADP-forming) (EC 6.3.2.12, 6.3.2.17), encoded by A6E01_RS08475. KEGG R02237.
- ATP + L-Glutamate + Tetrahydrofolate -> ADP + Phosphate + H+ + THF-L-glutamate in the cytosol. Tetrahydrofolate:L-glutamate gamma-ligase (ADP-forming) (EC 6.3.2.17), encoded by A6E01_RS08475. KEGG R00942.
- ADC -> Pyruvate + H+ + ABEE in the cytosol. 4-amino-4-deoxychorismate pyruvate-lyase (EC 4.1.3.38), encoded by A6E01_RS08825. KEGG R05553.
- ABEE + 2-Amino-4-hydroxy-6-hydroxymethyl-7-8-dihydropteridinediphosphate -> PPi + H+ + Dihydropteroate in the cytosol. 2-amino-4-hydroxy-6-hydroxymethyl-7,8-dihydropteridine-diphosphate:4-aminobenzoate 2-amino-4-hydroxydihydropteridine-6-methenyltransferase (EC 2.5.1.15), encoded by A6E01_RS10355. KEGG R03067.
- ABEE + 6-hydroxymethyl dihydropterin <-> H2O + Dihydropteroate in the cytosol. 2-amino-4-hydroxy-6-hydroxymethyl-7,8-dihydropteridine:4-aminobenzoate 2-amino-4-hydroxydihydropteridine-6-methenyltransferase (EC 2.5.1.15), encoded by A6E01_RS10355. KEGG R03066.
- H2O + GTP -> Formamidopyrimidine nucleoside triphosphate in the cytosol. GTP 8,9-hydrolase (EC 3.5.4.16), encoded by A6E01_RS14610. KEGG R00428.
- H2O + Formamidopyrimidine nucleoside triphosphate <-> Formate + H+ + 2,5-Diaminopyrimidine nucleoside triphosphate in the cytosol. formamidopyrimidine nucleoside triphosphate amidohydrolase (EC 3.5.4.16), encoded by A6E01_RS14610. KEGG R05046.
- 2,5-Diaminopyrimidine nucleoside triphosphate <-> 2,5-Diamino-6-(5'-triphosphoryl-3',4'-trihydroxy-2'-oxopentyl)- amino-4-oxopyrimidine in the cytosol. 2,5-Diaminopyrimidine nucleoside triphosphate mutase (EC 3.5.4.16), encoded by A6E01_RS14610. KEGG R05048.
- 2,5-Diamino-6-(5'-triphosphoryl-3',4'-trihydroxy-2'-oxopentyl)- amino-4-oxopyrimidine -> H2O + 7,8-Dihydroneopterin 3'-triphosphate in the cytosol. 2-Amino-4-hydroxy-6-(erythro-1,2,3-trihydroxypropyl) dihydropteridine triphosphate hydrolase (EC 3.5.4.16), encoded by A6E01_RS14610. KEGG R04639.
- 3 H2O + 7,8-Dihydroneopterin 3'-triphosphate -> 3 Phosphate + 3 H+ + Dihydroneopterin in the cytosol. 2-Amino-4-hydroxy-6-(erythro-1,2,3-trihydroxypropyl) dihydropteridine triphosphate phosphohydrolase (alkaline optimum) (EC 3.1.3.1), encoded by A6E01_RS14800 and A6E01_RS13375. KEGG R04620.
- Dihydroneopterin <-> Glycolaldehyde + 6-hydroxymethyl dihydropterin in the cytosol. 2-amino-4-hydroxy-6-(D-erythro-1,2,3-trihydroxypropyl)-7,8-dihydropteridine glycolaldehyde-lyase (EC 4.1.2.25), encoded by A6E01_RS01870. KEGG R03504.
- ATP + 6-hydroxymethyl dihydropterin <-> AMP + H+ + 2-Amino-4-hydroxy-6-hydroxymethyl-7-8-dihydropteridinediphosphate in the cytosol. ATP:2-amino-4-hydroxy-6-hydroxymethyl-7,8-dihydropteridine 6'-pyrophosphotransferase (EC 2.7.6.3), encoded by A6E01_RS10565 and A6E01_RS01875. KEGG R03503.